Transport, ER in Komagataella pastoris
Subsystem of Pichia pastoris genome-scale metabolic model (pkocabas80/iPichia2), a genome-scale metabolic model of Komagataella pastoris. It holds 39 reactions.

1. Glucose transport into ER (GLCter)
   d-glucose [cytosol] <=> d-glucose [endoplasmic Reticulum]

2. (GlcNAc)2(Man)5(PP-Dol)1 Transport, ER (M4MPDOLter)
   (alpha-d-mannosyl)4-beta-d-mannosyl-diacetylchitobiosyldiphosphodolichol [cytosol] <=> (alpha-d-mannosyl)4-beta-d-mannosyl-diacetylchitobiosyldiphosphodolichol [endoplasmic Reticulum]

3. mannose efflux from endoplasmic reticulum (MANter)
   d-mannose [endoplasmic Reticulum] => d-mannose [cytosol]

4. Sphingosine transport, ER (SPHS1Pter)
   sphingosine 1-phosphate [cytosol] <=> sphingosine 1-phosphate [endoplasmic Reticulum]

5. NADH transport into ER (NADHter)
   NADH [cytosol] <=> NADH [endoplasmic Reticulum]

6. NAD transport into ER (NADter)
   nad+ [cytosol] <=> nad+ [endoplasmic Reticulum]

7. NADPH transport into ER (NADPHter)
   NADPH [cytosol] <=> NADPH [endoplasmic Reticulum]

8. NADP transport into ER (NADPter)
   NADP+ [cytosol] <=> NADP+ [endoplasmic Reticulum]

9. D-glucosaminylphosphatidylinositol flipping to ER (GPAILter)
   d-glucosaminylphosphatidylinositol [cytosol] => d-glucosaminylphosphatidylinositol [endoplasmic Reticulum]

10. Diacylglycerol transport into ER (12DGRter)
   1,2-diacylglycerol, yeast-specific [cytosol] <=> 1,2-diacylglycerol, yeast-specific [endoplasmic Reticulum]

11. Phosphatidylethanolamine transport into ER (PEter)
   phosphatidylethanolamine, yeast-specific [cytosol] <=> phosphatidylethanolamine, yeast-specific [endoplasmic Reticulum]

12. Phosphatidate transport into ER (PAter)
   phosphatidate, yeast-specific [cytosol] <=> phosphatidate, yeast-specific [endoplasmic Reticulum]

13. Dolichol transport, ER (DOLter)
   Dolichol C15H28O [cytosol] <=> Dolichol C15H28O [endoplasmic Reticulum]

14. dolichol phosphate endoplasmic reticular transport via proton symport (DOLPt2er)
   h+ [cytosol] + dolichyl phosphate [cytosol] <=> dolichyl phosphate [endoplasmic Reticulum] + h+ [endoplasmic Reticulum]

15. mannan endoplasmic reticulum transport via diffusion (MANNANter)
   Mannan [cytosol] <=> Mannan [endoplasmic Reticulum]

16. Pytosphingosine 1-phosphate transport into ER (PSPH1Pter)
   phytosphingosine 1-phosphate [cytosol] => phytosphingosine 1-phosphate [endoplasmic Reticulum]

17. sph1p transport (SPH1Pter)
   sphinganine 1-phosphate [cytosol] => sphinganine 1-phosphate [endoplasmic Reticulum]

18. Ergosterol transport, ER (ERGSTter)
   ergosterol [endoplasmic Reticulum] <=> ergosterol [cytosol]

19. Ergosta-5,6,22,24,(28)-tetraen-3beta-ol endoplamic reticular transport (ERGTETROLter)
   ergosta-5,7,22,24,(28)-tetraen-3beta-ol [cytosol] <=> ergosta-5,7,22,24,(28)-tetraen-3beta-ol [endoplasmic Reticulum]

20. H2O endoplasmic reticulum transport (H2Oter)
   H2O [cytosol] <=> H2O [endoplasmic Reticulum]

21. O2  transport, endoplasmic reticulum (O2ter)
   oxygen [cytosol] <=> oxygen [endoplasmic Reticulum]

22. Squalene-2,3-epoxide endoplamic reticular transport (SQ23EPXter)
   (s)-2,3-epoxysqualene [endoplasmic Reticulum] <=> (s)-2,3-epoxysqualene [cytosol]

23. squalene endoplamic reticular transport (SQLter)
   squalene [cytosol] <=> squalene [endoplasmic Reticulum]

24. COA transporter, endoplasmic reticulum (COAtr)
   CoA [endoplasmic Reticulum] <=> CoA [cytosol]

25. Palmitoyl-CoA transport (PMTCOAtr)
   palmitoyl-coa [cytosol] <=> palmitoyl-coa [endoplasmic Reticulum]

26. Acetate transport into ER (ACter)
   acetate [endoplasmic Reticulum] <=> acetate [cytosol]

27. phosphate ER transport via symport (PIt2er)
   phosphate [endoplasmic Reticulum] + h+ [endoplasmic Reticulum] <=> h+ [cytosol] + phosphate [cytosol]

28. ATP transport into ER via diffusion (ATPter)
   ATP [cytosol] <=> ATP [endoplasmic Reticulum]

29. ADP transport into ER via diffusion (ADPter)
   ADP [cytosol] <=> ADP [endoplasmic Reticulum]

30. Phosphatidylinositol transport into ER (PTD1INOter)
   phosphatidyl-1d-myo-inositol, yeast-specific [endoplasmic Reticulum] <=> phosphatidyl-1d-myo-inositol, yeast-specific [cytosol]

31. CDP tranport into peroxisomes via diffusion (CDPter)
   CDP [endoplasmic Reticulum] <=> CDP [cytosol]

32. UDP-D-glucose transport to ER (UDPGLCtr)
   udp-glucose [cytosol] <=> udp-glucose [endoplasmic Reticulum]

33. CTP transport into ER via diffusion (CTPter)
   CTP [cytosol] <=> CTP [endoplasmic Reticulum]

34. ADP-ATP ER transport (ATPter_H)
   ATP [cytosol] + ADP [endoplasmic Reticulum] <=> ADP [cytosol] + ATP [endoplasmic Reticulum]

35. GDP-D-Mannose transport into ER (GDPMANter)
   gdp-d-mannose [cytosol] <=> gdp-d-mannose [endoplasmic Reticulum]

36. h2o2 transport (diffusion) (H2O2ter)
   Hydrogen peroxide [endoplasmic Reticulum] <=> Hydrogen peroxide [cytosol]

37. L-Cystine ER transport (LCYSTINter)
   l-cystine [endoplasmic Reticulum] <=> l-cystine [cytosol]

38. UMP transport (UMPter)
   UMP [endoplasmic Reticulum] => UMP [cytosol]

39. H+ transport to ER (Htr)
   h+ [cytosol] <=> h+ [endoplasmic Reticulum]